Phospholipid Biosynthesis in Saccharomyces cerevisiae S288C
Subsystem of iMM904_peroxisome_fbc2 (silicolife/yeastchassis), a genome-scale metabolic model of Saccharomyces cerevisiae S288C. It holds 44 reactions and 39 genes.

1. Choline kinase (CHOLK), EC 2.7.1.32
   ATP + Choline => ADP + Choline phosphate + H  (cytosol)
   Genes: CKI1

2. choline phosphate cytididyltransferase (CHLPCTD), EC 2.7.7.15
   Choline phosphate + CTP + H => CDPcholine + Diphosphate  (cytosol)
   Genes: PCT1

3. diacylglycerol cholinephosphotransferase yeast specific (DAGCPT_SC), EC 2.7.8.2
   0.01 1 2 Diacylglycerol yeast specific + CDPcholine => CMP + H + 0.01 Phosphatidylcholine yeast specific  (cytosol)
   Genes: EPT1 or CPT1

4. CDP Diacylglycerol synthetase yeast specific mitochondrial (DASYNm_SC), EC 2.7.7.41
   CTP + H + 0.01 Phosphatidate yeast specific <=> 0.01 CDPdiacylglycerol yeast specific + Diphosphate  (mitochondria)
   Genes: CDS1

5. CDP diacylglycerol serine O phosphatidyltransferae yeast specific mitochondrial (CDPDGPm_SC), EC 2.7.8.8
   0.01 CDPdiacylglycerol yeast specific + Glycerol 3 phosphate <=> CMP + H + 0.01 Phosphatidylglycerophosphate yeast specific  (mitochondria)
   Genes: PGS1

6. phosphatidylglycerol phosphate phosphatase A yeast specific mitochondrial (PGPPAm_SC), EC 3.1.3.27
   H2O + 0.01 Phosphatidylglycerophosphate yeast specific => 0.01 Phosphatidylglycerol yeast specific + Phosphate  (mitochondria)

7. cardiolipin synthase yeast specific mitochondrial (CLPNSm_SC), EC 2.7.8.5
   0.01 CDPdiacylglycerol yeast specific + 0.01 Phosphatidylglycerol yeast specific => 0.01 Cardiolipin yeast specific + CMP + H  (mitochondria)
   Genes: CRD1

8. phosphatidylserine synthase yeast specific mitochondrial (PSERSm_SC), EC 2.7.8.8
   0.01 CDPdiacylglycerol yeast specific + L Serine <=> CMP + H + 0.01 phosphatidylserine yeast specific  (mitochondria)
   Genes: CHO1

9. phosphatidylserine decarboxylase yeast specific mitochondrial (PSERDm_SC), EC 4.1.1.65
   H + 0.01 phosphatidylserine yeast specific => CO2 + 0.01 phosphatidylethanolamine yeast specific  (mitochondria)
   Genes: PSD1

10. Ethanolamine kinase (ETHAK), EC 2.7.1.82
   ATP + Ethanolamine => ADP + Ethanolamine phosphate + H  (cytosol)
   Genes: EKI1

11. phosphoethanolamine cytidyltransferase (PETHCT), EC 2.7.7.14
   CTP + Ethanolamine phosphate + H => CDPethanolamine + Diphosphate  (cytosol)
   Genes: ECT1

12. Ethanolaminephosphotransferase yeast specific (ETHAPT_SC), EC 2.7.8.1
   0.01 1 2 Diacylglycerol yeast specific + CDPethanolamine <=> CMP + H + 0.01 phosphatidylethanolamine yeast specific  (cytosol)
   Genes: EPT1

13. phosphatidylethanolamine N methyltransferase yeast specific (PETOHM_SC), EC 2.1.1.17
   S Adenosyl L methionine + 0.01 phosphatidylethanolamine yeast specific => S Adenosyl L homocysteine + H + 0.01 Phosphatidyl N methylethanolamine yeast specific  (cytosol)
   Genes: CHO2

14. methylene fatty acyl phospholipid synthase yeast specific (MFAPS_SC), EC 2.1.1.16
   S Adenosyl L methionine + 0.01 Phosphatidyl N methylethanolamine yeast specific => S Adenosyl L homocysteine + H + 0.01 Phosphatidyl N dimethylethanolamine  (cytosol)
   Genes: OPI3

15. Phosphatidyl N methylethanolamine N methyltransferase yeast specific (PMETM_SC), EC 2.1.1.16
   S Adenosyl L methionine + 0.01 Phosphatidyl N dimethylethanolamine => S Adenosyl L homocysteine + H + 0.01 Phosphatidylcholine yeast specific  (cytosol)
   Genes: OPI3

16. glycerol 3 phosphate acyltransferase glycerol 3 phosphate yeast specific (GAT1_SC)
   0.02 Decanoyl CoA n C100CoA + 0.06 Dodecanoyl CoA n C120CoA + Glycerol 3 phosphate + 0.17 Hexadecenoyl CoA n C161CoA + 0.09 Octadecynoyl CoA n C182CoA + 0.24 Octadecenoyl CoA n C181CoA + 0.27 Palmitoyl CoA n C160CoA + 0.05 Stearoyl CoA n C180CoA + 0.1 Tetradecanoyl CoA n C140CoA => 0.01 1 Acyl sn glycerol 3 phosphate + CoA  (cytosol)
   Genes: SCT1 or GPT2

17. 1 Acyl glycerol 3 phosphate acyltransferase yeast specific (AGAT_SC), EC 2.3.1.51
   0.01 1 Acyl sn glycerol 3 phosphate + 0.02 Decanoyl CoA n C100CoA + 0.06 Dodecanoyl CoA n C120CoA + 0.17 Hexadecenoyl CoA n C161CoA + 0.09 Octadecynoyl CoA n C182CoA + 0.24 Octadecenoyl CoA n C181CoA + 0.27 Palmitoyl CoA n C160CoA + 0.05 Stearoyl CoA n C180CoA + 0.1 Tetradecanoyl CoA n C140CoA => CoA + 0.01 Phosphatidate yeast specific  (cytosol)
   Genes: unknown gene or SLC1

18. diacylglycerol pyrophosphate phosphatase yeast specific (DAGPYP_SC), EC 3.1.3.4
   H2O + 0.01 Phosphatidate yeast specific => 0.01 1 2 Diacylglycerol yeast specific + Phosphate  (cytosol)
   Genes: DPP1 or LPP1

19. CDP Diacylglycerol synthetase yeast specific (DASYN_SC), EC 2.7.7.41
   CTP + H + 0.01 Phosphatidate yeast specific <=> 0.01 CDPdiacylglycerol yeast specific + Diphosphate  (cytosol)
   Genes: CDS1

20. phosphatidylinositol synthase yeast specific (PINOS_SC), EC 2.7.8.11
   0.01 CDPdiacylglycerol yeast specific + myo Inositol => CMP + H + 0.01 phosphatidyl 1D myo inositol yeast specific  (cytosol)
   Genes: PIS1

21. 1 phosphatidylinositol 3 kinase yeast specific (PIN3K_SC), EC 2.7.1.137
   ATP + 0.01 phosphatidyl 1D myo inositol yeast specific => ADP + H + 0.01 phosphatidyl 1D myo 3 inositol yeast specific  (cytosol)
   Genes: TOR1 or TOR2 or VPS34

22. phosphatidylinositol 3 phosphate 4 kinase yeast specific (PI3P4K_SC)
   ATP + 0.01 phosphatidyl 1D myo 3 inositol yeast specific => ADP + H + 0.01 phosphatidyl 1D myo inositol 3 4 bisphosphate yeast specific  (cytosol)

23. phosphatidylinositol 3 phosphate 5 kinase yeast specfic (PI3P5K_SC)
   ATP + 0.01 phosphatidyl 1D myo 3 inositol yeast specific => ADP + H + 0.01 1 Phosphatidyl D myo inositol 3 5 bisphosphate yeast specific  (cytosol)
   Genes: FAB1

24. 1 phosphatidylinositol 3 5 bisphosphate 5 phosphatase yeast specific (PI35BP5P_SC)
   H2O + 0.01 1 Phosphatidyl D myo inositol 3 5 bisphosphate yeast specific => Phosphate + 0.01 phosphatidyl 1D myo 3 inositol yeast specific  (cytosol)
   Genes: SAC1 or INP52 or INP53

25. phosphatidylinositol 4 kinase yeast specific (PIN4K_SC), EC 2.7.1.67
   ATP + 0.01 phosphatidyl 1D myo inositol yeast specific => ADP + H + 0.01 phosphatidyl 1D myo 4 inositol yeast specific  (cytosol)
   Genes: STT4 or PIK1

26. phosphatidylinositol 4 phosphate 5 kinase yeast specfic (PI4P5K_SC), EC 2.7.1.68
   ATP + 0.01 phosphatidyl 1D myo 4 inositol yeast specific => ADP + H + 0.01 1 Phosphatidyl D myo inositol 4 5 bisphosphate yeast specific  (cytosol)
   Genes: MSS4

27. 1 phosphatidylinositol 4 5 bisphosphate 5 phosphatase yeast specific (PI45BP5P_SC)
   H2O + 0.01 1 Phosphatidyl D myo inositol 4 5 bisphosphate yeast specific => Phosphate + 0.01 phosphatidyl 1D myo 4 inositol yeast specific  (cytosol)
   Genes: INP51 or INP52 or INP54 or INP53

28. 1 phosphatidylinositol 4 5 bisphosphate phosphodiesterase yeast specific (PI45BPP_SC), EC 3.1.4.11
   H2O + 0.01 1 Phosphatidyl D myo inositol 4 5 bisphosphate yeast specific => 0.01 1 2 Diacylglycerol yeast specific + H + 1D myo Inositol 1 4 5 trisphosphate  (cytosol)
   Genes: PLC1

29. phosphatidylserine synthase yeast specific (PSERS_SC), EC 2.7.8.8
   0.01 CDPdiacylglycerol yeast specific + L Serine <=> CMP + H + 0.01 phosphatidylserine yeast specific  (cytosol)
   Genes: CHO1

30. phosphatidate kinase yeast specific (PAK_SC)
   ATP + 0.01 Phosphatidate yeast specific => ADP + 0.01 diacylglycerol pyrophosphate yeast specific  (cytosol)

31. lipid phosphate phosphatase yeast specific (LPP_SC)
   0.01 diacylglycerol pyrophosphate yeast specific + H2O => H + 0.01 Phosphatidate yeast specific + Phosphate  (cytosol)
   Genes: DPP1 or LPP1

32. glycerol 3 phosphate acyltransferase glycerone phosphate yeast specific (GAT2_SC)
   0.02 Decanoyl CoA n C100CoA + 0.06 Dodecanoyl CoA n C120CoA + Dihydroxyacetone phosphate + 0.17 Hexadecenoyl CoA n C161CoA + 0.09 Octadecynoyl CoA n C182CoA + 0.24 Octadecenoyl CoA n C181CoA + 0.27 Palmitoyl CoA n C160CoA + 0.05 Stearoyl CoA n C180CoA + 0.1 Tetradecanoyl CoA n C140CoA => 0.01 1 Acyl glycerone 3 phosphate yeast specific + CoA  (cytosol)
   Genes: SCT1 or GPT2

33. acyldihydroxyacetonephosphate reductase yeast specific (ADHAPR_SC)
   0.01 1 Acyl glycerone 3 phosphate yeast specific + H + Nicotinamide adenine dinucleotide phosphate reduced => 0.01 1 Acyl sn glycerol 3 phosphate + NADP+  (cytosol)
   Genes: AYR1

34. Lyso phosphatidylcholine acyltransferase acyltransferase yeast specific (LPCAT_SC), EC 2.3.1.23
   0.01 1 Acyl sn glycerol 3 phosphocholine yeast specific + 0.02 Decanoyl CoA n C100CoA + 0.06 Dodecanoyl CoA n C120CoA + 0.17 Hexadecenoyl CoA n C161CoA + 0.09 Octadecynoyl CoA n C182CoA + 0.24 Octadecenoyl CoA n C181CoA + 0.27 Palmitoyl CoA n C160CoA + 0.05 Stearoyl CoA n C180CoA + 0.1 Tetradecanoyl CoA n C140CoA => CoA + 0.01 Phosphatidylcholine yeast specific  (cytosol)
   Genes: TAZ1

35. inositol 1 4 5 triphosphate 6 kinase nucleus (MI145P6Kn), EC 2.7.1.151
   ATP + 1D myo Inositol 1 4 5 trisphosphate => ADP + H + 1D myo Inositol 1 4 5 6 tetrakisphosphate  (nucleus)
   Genes: ARG82

36. inositol 1 4 5 6 tetrakisphosphate 3 kinase nucleus (MI1456PKn), EC 2.7.1.151
   ATP + 1D myo Inositol 1 4 5 6 tetrakisphosphate => ADP + H + 1D myo Inositol 1 3 4 5 6 pentakisphosphate  (nucleus)
   Genes: ARG82

37. inositol 1 3 4 5 6 pentakisphosphate 2 kinase nuclear (MI13456PKn)
   ATP + 1D myo Inositol 1 3 4 5 6 pentakisphosphate => ADP + H + myo Inositol hexakisphosphate  (nucleus)
   Genes: IPK1

38. inositol 1 4 5 trisphosphate 3 kinase nucleus (MI145PKn), EC 2.7.1.127
   ATP + 1D myo Inositol 1 4 5 trisphosphate => ADP + H + 1D myo Inositol 1 3 4 5 tetrakisphosphate  (nucleus)
   Genes: ARG82

39. inositol 1 3 4 5 triphosphate 6 kinase nucleus (MI1345PKn)
   ATP + 1D myo Inositol 1 3 4 5 tetrakisphosphate => ADP + H + 1D myo Inositol 1 3 4 5 6 pentakisphosphate  (nucleus)
   Genes: ARG82

40. myo Inositol 1 phosphate synthase (MI1PS), EC 5.5.1.4
   D Glucose 6 phosphate => 1D myo Inositol 1 phosphate  (cytosol)
   Genes: INO1

41. myo inositol 1 phosphatase (MI1PP), EC 3.1.3.25
   H2O + 1D myo Inositol 1 phosphate => myo Inositol + Phosphate  (cytosol)
   Genes: INM1

42. phosphatidylinositol 4 kinase nuclear yeast specifc (PIN4Kn_SC), EC 2.7.1.67
   ATP + 0.01 phosphatidyl 1D myo inositol yeast specific => ADP + H + 0.01 phosphatidyl 1D myo 4 inositol yeast specific  (nucleus)
   Genes: PIK1

43. phosphatidylserine decarboxylase yeast specific Golgi (PSERDg_SC), EC 4.1.1.65
   H + 0.01 phosphatidylserine yeast specific => CO2 + 0.01 phosphatidylethanolamine yeast specific  (Golgi_Apparatus)
   Genes: PSD2

44. phosphatidylserine decarboxylase yeast specific vacuolar (PSERDv_SC), EC 4.1.1.65
   H + 0.01 phosphatidylserine yeast specific => CO2 + 0.01 phosphatidylethanolamine yeast specific  (vacuole)
   Genes: PSD2